Steroid hormone biosynthesis in Listeria monocytogenes serotype 1/2a str. 10-0933
Subsystem of 1196169.3 (emmamglass/PATHGENN), a genome-scale metabolic model of Listeria monocytogenes serotype 1/2a str. 10-0933. It holds 3 reactions and 2 genes.
The model file names no subsystems; reactions are grouped by the subsystem or pathway that their identifiers have in BiGG, VMH, KEGG or MetaCyc, so a group may be only a fragment of its pathway.
The model names genes by KEGG entries, such as vir:X953_15095. These are probably homologs, not this organism's own genes.

1. Estrone 3-sulfate sulfohydrolase, EC 3.1.6.1, 3.1.6.2
   Estrone 3-sulfate + H2O => Estrone + Sulfate + H+  (cytosol)
   Genes: vir:X953_15095

2. 5alpha-pregnane-3,20-dione:NADP+ 5-oxidoreductase, EC 1.3.1.22, 1.3.1.30
   5alpha-Pregnane-3,20-dione + NADP <=> Progesterone + NADPH + H+  (cytosol)
   Genes: lla:L176238

3. 5alpha-Dihydrodeoxycorticosterone:NADP+ 5-oxidoreductase, EC 1.3.1.30
   DOC + NADPH + H+ <=> Allopregnane-21-ol-3,20-dione + NADP  (cytosol)
   Genes: lla:L176238

Genes: vir:X953_15095, lla:L176238